Aminosugars metabolism in an organism or community that the file does not name
Subsystem of Cherry (AsaLap/PlantGEMs), a genome-scale metabolic model of an organism or community that the file does not name. It holds 9 reactions and 51 genes.

reaction | equation | compartment | EC | gene rule | PMID
R00100_c: NADH-cytochrome b5 reductase | 2 Ferricytochrome b5 + NADH + H+_c → 2 Ferrocytochrome b5 + NAD+ | cytosol | 1.6.2.2 | mRNA:000277F_QUIVER_OBJg0433221 or mRNA:PAV06_REGINAg0285401 or mRNA:PAV07_REGINAg0321671 | -
R01966_c: glycosyl hydrolase family 1 protein / beta-glucosidase, putative (BG1) | D-Glucosamine → H2O_c | cytosol | 3.2.1.- | mRNA:PAV01_REGINAg0008551 or mRNA:PAV08_REGINAg0387931 or mRNA:PAV06_REGINAg0264601 or mRNA:PAV06_REGINAg0281261 or mRNA:PAV04_REGINAg0208321 or mRNA:PAV06_REGINAg0281001 or mRNA:PAV06_REGINAg0264871 or mRNA:PAV06_REGINAg0281221 or mRNA:PAV06_REGINAg0264711 or mRNA:PAV01_REGINAg0074011 or mRNA:PAV06_REGINAg0264641 or mRNA:PAV08_REGINAg0387931 or mRNA:PAV06_REGINAg0264871 or mRNA:PAV02_REGINAg0106971 or mRNA:PAV06_REGINAg0281001 or mRNA:PAV06_REGINAg0281221 or mRNA:PAV04_REGINAg0208321 or mRNA:PAV01_REGINAg0083271 or mRNA:PAV06_REGINAg0281301 or mRNA:PAV08_REGINAg0367921 or mRNA:PAV07_REGINAg0336631 or mRNA:PAV08_REGINAg0387931 or mRNA:PAV06_REGINAg0264871 or mRNA:PAV06_REGINAg0281001 or mRNA:PAV02_REGINAg0106971 or mRNA:000235F_QUIVER_SUBSEQ_1-227049_OBJg0429421 or mRNA:000235F_QUIVER_SUBSEQ_1-227049_OBJg0429391 or mRNA:PAV07_REGINAg0336811 or mRNA:PAV02_REGINAg0120161 or mRNA:PAV04_REGINAg0208321 or mRNA:PAV06_REGINAg0264861 or mRNA:PAV08_REGINAg0367851 or mRNA:PAV06_REGINAg0264641 or mRNA:PAV01_REGINAg0083271 | -
R00022_c: glycosyl hydrolase family 20 protein | Chitobiose + H2O_c → 2 N-Acetyl-D-glucosamine | cytosol | 3.2.1.52 | mRNA:PAV02_REGINAg0083991 or mRNA:000051F_QUIVER_SUBSEQ_1-129044_OBJg0415281 or mRNA:000541F_QUIVER_OBJg0461111 or mRNA:PAV02_REGINAg0124561 or mRNA:000541F_QUIVER_OBJg0461161 | -
R01206_c: basic endochitinase | H2O_c → N-Acetyl-D-glucosamine | cytosol | 3.2.1.14 | mRNA:PAV07_REGINAg0346811 or mRNA:PAV07_REGINAg0346801 or mRNA:PAV08_REGINAg0389161 or mRNA:PAV03_REGINAg0138461 or mRNA:PAV01_REGINAg0031821 or mRNA:PAV01_REGINAg0031841 or mRNA:PAV01_REGINAg0031731 or mRNA:PAV01_REGINAg0010411 or mRNA:000391F_QUIVER_OBJg0447701 or mRNA:PAV01_REGINAg0031951 or mRNA:PAV01_REGINAg0031911 or mRNA:PAV01_REGINAg0010421 or mRNA:PAV02_REGINAg0134781 or mRNA:PAV02_REGINAg0134701 or mRNA:PAV02_REGINAg0117641 or mRNA:PAV02_REGINAg0134791 or mRNA:PAV02_REGINAg0118061 | -
R02334_c: basic endochitinase | H2O_c → N-Acetyl-D-glucosaminide | cytosol | 3.2.1.14 | mRNA:PAV07_REGINAg0346811 or mRNA:PAV07_REGINAg0346801 or mRNA:PAV08_REGINAg0389161 or mRNA:PAV03_REGINAg0138461 or mRNA:PAV01_REGINAg0031821 or mRNA:PAV01_REGINAg0031841 or mRNA:PAV01_REGINAg0031731 or mRNA:PAV01_REGINAg0010411 or mRNA:000391F_QUIVER_OBJg0447701 or mRNA:PAV01_REGINAg0031951 or mRNA:PAV01_REGINAg0031911 or mRNA:PAV01_REGINAg0010421 or mRNA:PAV02_REGINAg0134781 or mRNA:PAV02_REGINAg0134701 or mRNA:PAV02_REGINAg0117641 or mRNA:PAV02_REGINAg0134791 or mRNA:PAV02_REGINAg0118061 | -
R02086_c: N-acetylglucosamine-phosphate mutase | N-Acetyl-D-glucosamine 6-phosphate ⇌ N-Acetyl-D-glucosamine 1-phosphate | cytosol | 5.4.2.3 | mRNA:PAV05_REGINAg0229641 or mRNA:PAV05_REGINAg0229421 | -
R00415_c: UDP-N-acetylglucosamine pyrophosphorylase-related | N-Acetyl-D-glucosamine 1-phosphate + UTP_c ⇌ UDP-N-acetyl-D-glucosamine + Pyrophosphate_c | cytosol | 2.7.7.23 | mRNA:000558F_QUIVER_OBJg0462891 or mRNA:PAV04_REGINAg0200061 | -
R00416_c: UDP-N-acetylglucosamine pyrophosphorylase-related | N-Acetyl-alpha-D-glucosamine 1-phosphate + UTP_c ⇌ Pyrophosphate_c + UDP-N-acetyl-D-glucosamine | cytosol | 2.7.7.23 | mRNA:000558F_QUIVER_OBJg0462891 or mRNA:PAV04_REGINAg0200061 | -
R08193_c: DRT101 (DNA-DAMAGE-REPAIR/TOLERATION 101); intramolecular transferase, phosphotransferases | N-Acetyl-D-glucosamine 6-phosphate ⇌ N-Acetyl-alpha-D-glucosamine 1-phosphate | cytosol | 5.4.2.3 | mRNA:PAV05_REGINAg0229641 or mRNA:PAV05_REGINAg0229421 | -

Genes: mRNA:PAV02_REGINAg0083991, mRNA:000051F_QUIVER_SUBSEQ_1-129044_OBJg0415281, mRNA:000541F_QUIVER_OBJg0461111, mRNA:PAV02_REGINAg0124561, mRNA:000541F_QUIVER_OBJg0461161, mRNA:000277F_QUIVER_OBJg0433221, mRNA:PAV06_REGINAg0285401, mRNA:PAV07_REGINAg0321671, mRNA:000558F_QUIVER_OBJg0462891, mRNA:PAV04_REGINAg0200061, mRNA:PAV07_REGINAg0346811, mRNA:PAV07_REGINAg0346801, mRNA:PAV08_REGINAg0389161, mRNA:PAV03_REGINAg0138461, mRNA:PAV01_REGINAg0031821, mRNA:PAV01_REGINAg0031841, mRNA:PAV01_REGINAg0031731, mRNA:PAV01_REGINAg0010411, mRNA:000391F_QUIVER_OBJg0447701, mRNA:PAV01_REGINAg0031951, mRNA:PAV01_REGINAg0031911, mRNA:PAV01_REGINAg0010421, mRNA:PAV02_REGINAg0134781, mRNA:PAV02_REGINAg0134701, mRNA:PAV02_REGINAg0117641, mRNA:PAV02_REGINAg0134791, mRNA:PAV02_REGINAg0118061, mRNA:PAV01_REGINAg0008551, mRNA:PAV08_REGINAg0387931, mRNA:PAV06_REGINAg0264601, mRNA:PAV06_REGINAg0281261, mRNA:PAV04_REGINAg0208321, mRNA:PAV06_REGINAg0281001, mRNA:PAV06_REGINAg0264871, mRNA:PAV06_REGINAg0281221, mRNA:PAV06_REGINAg0264711, mRNA:PAV01_REGINAg0074011, mRNA:PAV06_REGINAg0264641, mRNA:PAV02_REGINAg0106971, mRNA:PAV01_REGINAg0083271, mRNA:PAV06_REGINAg0281301, mRNA:PAV08_REGINAg0367921, mRNA:PAV07_REGINAg0336631, mRNA:000235F_QUIVER_SUBSEQ_1-227049_OBJg0429421, mRNA:000235F_QUIVER_SUBSEQ_1-227049_OBJg0429391, mRNA:PAV07_REGINAg0336811, mRNA:PAV02_REGINAg0120161, mRNA:PAV06_REGINAg0264861, mRNA:PAV08_REGINAg0367851, mRNA:PAV05_REGINAg0229641, mRNA:PAV05_REGINAg0229421